# De Novo Triacylglycerol Biosynthesis TG(20:3(8Z,11Z,14Z)/20:5(5Z,8Z,11Z,14Z,17Z)/20:5(5Z,8Z,11Z,14Z,17Z)) (SMP0092006, PW093027)

Organism: Rattus norvegicus
Category: Metabolic

## Description
A triglyceride (TG, triacylglycerol, TAG, or triacylglyceride) is an ester derived from glycerol and three fatty acids. Triglycerides are the main constituents of body fat in humans and other animals, as well as vegetable fat. They are also present in the blood to enable the bidirectional transference of adipose fat and blood glucose from the liver, and are a major component of human skin oils (Wikipedia). De novo biosynthesis of triglycerides is also known as the phosphatidic acid pathway, and it is mainly associated with the liver and adipose tissue. All membrane-localized enzymes are coloured dark green in the image. First, dihydroxyacetone phosphate (or glycerone phosphate) from glycolysis is used by the cytosolic enzyme glycerol-3-phosphate dehydrogenase [NAD(+)] to synthesize sn-glycerol 3-phosphate. Second, the mitochondrial outer membrane enzyme glycerol-3-phosphate acyltransferase esterifies an acyl-group to the sn-1 position of sn-glycerol 3-phosphate to form 1-acyl-sn-glycerol 3-phosphate (lysophosphatidic acid or LPA). The next three steps are localized to the endoplasmic reticulum membrane. The enzyme 1-acyl-sn-glycerol-3-phosphate acyltransferase converts LPA into phosphatidic acid (1,2-diacyl-sn-glycerol 3-phosphate) by esterifying an acyl-group to the sn-2 position of the glycerol backbone. Next, magnesium-dependent phosphatidate phosphatase catalyzes the conversion of phosphatidic acid into diacylglycerol. Last, the enzyme diacylglycerol O-acyltransferase synthesizes triacylglycerol from diacylglycerol and a fatty acyl-CoA.

## Steps
1. NADH + Dihydroxyacetone phosphate + Hydrogen Ion => NAD + Glycerol 3-phosphate; catalyst: Glycerol-3-phosphate dehydrogenase [NAD(+)], cytoplasmic (Gpd1l)
2. Dihomo-gamma-Linolenoyl-CoA + Glycerol 3-phosphate => Coenzyme A + LPA(20:3(8Z,11Z,14Z)/0:0); catalyst: Glycerol-3-phosphate acyltransferase 2, mitochondrial (Gpat2)
3. Transport: LPA(20:3(8Z,11Z,14Z)/0:0) [Mitochondrial Outer Membrane] => LPA(20:3(8Z,11Z,14Z)/0:0) [Endoplasmic Reticulum Membrane]
4. Eicosapentaenoyl-CoA + LPA(20:3(8Z,11Z,14Z)/0:0) => Coenzyme A + PA(20:3(8Z,11Z,14Z)/20:5(5Z,8Z,11Z,14Z,17Z)); catalyst: 1-acylglycerol-3-phosphate O-acyltransferase 1
5. Water + PA(20:3(8Z,11Z,14Z)/20:5(5Z,8Z,11Z,14Z,17Z)) => DG(20:3(8Z,11Z,14Z)/20:5(5Z,8Z,11Z,14Z,17Z)/0:0) + Phosphate; catalyst: Lipin 2
6. DG(20:3(8Z,11Z,14Z)/20:5(5Z,8Z,11Z,14Z,17Z)/0:0) + Eicosapentaenoyl-CoA => Coenzyme A + TG(20:3(8Z,11Z,14Z)/20:5(5Z,8Z,11Z,14Z,17Z)/20:5(5Z,8Z,11Z,14Z,17Z)); catalyst: Diacylglycerol O-acyltransferase (Dgat1)

## Linked pathways
Glycolysis via Dihydroxyacetone phosphate

## Proteins
Glycerol-3-phosphate dehydrogenase [NAD(+)] (Gpd1l, D3ZAP9); Glycerol-3-phosphate acyltransferase 2, mitochondrial (Gpat2, D3ZI76); 1-acylglycerol-3-phosphate O-acyltransferase 1; Lipin 2; Diacylglycerol O-acyltransferase 1 (Dgat1, Q9ERM3)

## Metabolites
Coenzyme A; DG(20:3(8Z,11Z,14Z)/20:5(5Z,8Z,11Z,14Z,17Z)/0:0); Dihomo-gamma-Linolenoyl-CoA; Dihydroxyacetone phosphate; Eicosapentaenoyl-CoA; Glycerol 3-phosphate; Hydrogen Ion; LPA(20:3(8Z,11Z,14Z)/0:0); NAD; NADH; PA(20:3(8Z,11Z,14Z)/20:5(5Z,8Z,11Z,14Z,17Z)); Phosphate; TG(20:3(8Z,11Z,14Z)/20:5(5Z,8Z,11Z,14Z,17Z)/20:5(5Z,8Z,11Z,14Z,17Z)); Water